Folate biosynthesis in Gardnerella vaginalis JCP8151B
Subsystem of 1261068.4 (emmamglass/Gardnerella_Pangenome), a genome-scale metabolic model of Gardnerella vaginalis JCP8151B. It holds 10 reactions and 4 genes.
The model file names no subsystems; reactions are grouped by the subsystem or pathway that their identifiers have in BiGG, VMH, KEGG or MetaCyc, so a group may be only a fragment of its pathway.
The model names genes by KEGG entries, such as gvh:HMPREF9231_1112. These are probably homologs, not this organism's own genes.

1. Dihydroneopterin Aldolase, EC 4.1.2.25
   Dihydroneopterin <=> Glycolaldehyde + 6-hydroxymethyl dihydropterin  (cytosol)
   Genes: gvh:HMPREF9231_1112

2. 2-amino-4-hydroxy-6-hydroxymethyldihydropteridine diphosphokinase, EC 2.7.6.3
   6-hydroxymethyl dihydropterin + ATP <=> 2-Amino-4-hydroxy-6-hydroxymethyl-7-8-dihydropteridinediphosphate + AMP + 2 H+  (cytosol)
   Genes: gvh:HMPREF9231_1112

3. Aminodeoxychorismate Synthase, EC 2.6.1.85
   L-Glutamine + Chorismate <=> ADC + L-Glutamate  (cytosol)
   Genes: rha:RHA1_ro06665

4. Folylpolyglutamate synthase, EC 6.3.2.17
   ATP + L-Glutamate + Tetrahydrofolate <=> THF-L-glutamate + ADP + Phosphate + H+  (cytosol)
   Genes: gvg:HMPREF0421_21186

5. Tetrahydrofolyl-[Glu](n):L-glutamate gamma-ligase (ADP-forming), EC 6.3.2.17
   ATP + L-Glutamate <=> ADP + Phosphate + THF-L-glutamate  (cytosol)
   Genes: gvg:HMPREF0421_21186

6. 7,8-dihydrofolate synthetase, EC 6.3.2.12, 6.3.2.17
   Dihydropteroate + ATP + L-Glutamate => ADP + Phosphate + H+ + Dihydrofolate  (cytosol)
   Genes: gvg:HMPREF0421_21186

7. Gtp 8,9-Hydrolase, EC 3.5.4.16
   H2O + GTP => Formamidopyrimidine nucleoside triphosphate + H+  (cytosol)
   Genes: ful:C4N20_06915

8. Formamidopyrimidine Nucleoside Triphosphate Amidohydrolase, EC 3.5.4.16
   H2O + Formamidopyrimidine nucleoside triphosphate <=> 2,5-Diaminopyrimidine nucleoside triphosphate + Formate + H+  (cytosol)
   Genes: ful:C4N20_06915

9. 2,5-Diaminopyrimidine Nucleoside Triphosphate Mutase, EC 3.5.4.16
   2,5-Diaminopyrimidine nucleoside triphosphate <=> 2,5-Diamino-6-(5'-triphosphoryl-3',4'-trihydroxy-2'-oxopentyl)- amino-4-oxopyrimidine  (cytosol)
   Genes: ful:C4N20_06915

10. 2-Amino-4-Hydroxy-6-(Erythro-1,2,3-Trihydroxypropyl) Dihydropteridine Triphosphate Hydrolase, EC 3.5.4.16
   2,5-Diamino-6-(5'-triphosphoryl-3',4'-trihydroxy-2'-oxopentyl)- amino-4-oxopyrimidine => 7,8-Dihydroneopterin 3'-triphosphate + H2O  (cytosol)
   Genes: ful:C4N20_06915